# Cardiolipin Biosynthesis CL(22:5(7Z,10Z,13Z,16Z,19Z)/22:5(4Z,7Z,10Z,13Z,16Z)/22:6(4Z,7Z,10Z,13Z,16Z,19Z)/18:0) (SMP0072544, PW073560)

Organism: Mus musculus
Category: Metabolic

## Summary
Cardiolipin (CL) is an important component of the inner mitochondrial membrane where it constitutes about 20% of the total lipid composition. It is essential for the optimal function of numerous enzymes that are involved in mitochondrial energy metabolism (Wikipedia). Cardiolipin biosynthesis occurs mainly in the mitochondria, but there also exists an alternative synthesis route for CDP-diacylglycerol that takes place in the endoplasmic reticulum. This second route may supplement this pathway. All membrane-localized enzymes are coloured dark green in the image. First, dihydroxyacetone phosphate (or glycerone phosphate) from glycolysis is used by the cytosolic enzyme glycerol-3-phosphate dehydrogenase [NAD(+)] to synthesize sn-glycerol 3-phosphate. Second, the mitochondrial outer membrane enzyme glycerol-3-phosphate acyltransferase esterifies an acyl-group to the sn-1 position of sn-glycerol 3-phosphate to form 1-acyl-sn-glycerol 3-phosphate (lysophosphatidic acid or LPA). Third, the enzyme 1-acyl-sn-glycerol-3-phosphate acyltransferase converts LPA into phosphatidic acid (PA or 1,2-diacyl-sn-glycerol 3-phosphate) by esterifying an acyl-group to the sn-2 position of the glycerol backbone. PA is then transferred to the inner mitochondrial membrane to continue cardiolipin synthesis. Fourth, magnesium-dependent phosphatidate cytidylyltransferase catalyzes the conversion of PA into CDP-diacylglycerol. Fifth, CDP-diacylglycerol--glycerol-3-phosphate 3-phosphatidyltransferase synthesizes phosphatidylglycerophosphate (PGP). Sixth, phosphatidylglycerophosphatase and protein-tyrosine phosphatase dephosphorylates PGP to form phosphatidylglycerol (PG). Last, cardiolipin synthase catalyzes the synthesis of cardiolipin by transferring a phosphatidyl group from a second CDP-diacylglycerol to PG. It requires a divalent metal cation cofactor.

## Proteins
Glycerol-3-phosphate acyltransferase 1, mitochondrial (Gpam, Q61586); Phosphatidylglycerophosphatase and protein-tyrosine phosphatase 1 (Ptpmt1, Q66GT5); CDP-diacylglycerol--glycerol-3-phosphate 3-phosphatidyltransferase, mitochondrial (Pgs1, Q8BHF7); Phosphatidate cytidylyltransferase 2 (Cds2, Q99L43); 1-acyl-sn-glycerol-3-phosphate acyltransferase epsilon (Agpat5, Q9D1E8); Cardiolipin synthase (CMP-forming) (Crls1, Q80ZM8); Glycerol-3-phosphate dehydrogenase [NAD(+)], cytoplasmic (Gpd1, P13707)

## Metabolites
CDP-DG(22:5(7Z,10Z,13Z,16Z,19Z)/22:5(4Z,7Z,10Z,13Z,16Z)); CDP-DG(22:6(4Z,7Z,10Z,13Z,16Z,19Z)/18:0); CL(22:5(7Z,10Z,13Z,16Z,19Z)/22:5(4Z,7Z,10Z,13Z,16Z)/22:6(4Z,7Z,10Z,13Z,16Z,19Z)/18:0); Clupanodonoyl-CoA; Coenzyme A; Cytidine monophosphate; Cytidine triphosphate; Dihydroxyacetone phosphate; Glycerol 3-phosphate; Hydrogen Ion; LPA(22:5(7Z,10Z,13Z,16Z,19Z)/0:0); NAD; NADH; Osbondoyl-CoA; PA(22:5(7Z,10Z,13Z,16Z,19Z)/22:5(4Z,7Z,10Z,13Z,16Z)); PG(22:5(7Z,10Z,13Z,16Z,19Z)/22:5(4Z,7Z,10Z,13Z,16Z)); PGP(22:5(7Z,10Z,13Z,16Z,19Z)/22:5(4Z,7Z,10Z,13Z,16Z)); Phosphate; Pyrophosphate; Water

## Reactions
1. NADH + Dihydroxyacetone phosphate + Hydrogen Ion => NAD + Glycerol 3-phosphate; enzyme: Glycerol-3-phosphate dehydrogenase [NAD(+)], cytoplasmic (Gpd1)
2. Clupanodonoyl-CoA + Glycerol 3-phosphate => Coenzyme A + LPA(22:5(7Z,10Z,13Z,16Z,19Z)/0:0); enzyme: Glycerol-3-phosphate acyltransferase 1, mitochondrial (Gpam)
3. Osbondoyl-CoA + LPA(22:5(7Z,10Z,13Z,16Z,19Z)/0:0) => Coenzyme A + PA(22:5(7Z,10Z,13Z,16Z,19Z)/22:5(4Z,7Z,10Z,13Z,16Z)); enzyme: 1-acyl-sn-glycerol-3-phosphate acyltransferase epsilon (Agpat5)
4. Transport: PA(22:5(7Z,10Z,13Z,16Z,19Z)/22:5(4Z,7Z,10Z,13Z,16Z)) [Mitochondrial Outer Membrane] => PA(22:5(7Z,10Z,13Z,16Z,19Z)/22:5(4Z,7Z,10Z,13Z,16Z)) [Mitochondrial Inner Membrane]
5. Cytidine triphosphate + PA(22:5(7Z,10Z,13Z,16Z,19Z)/22:5(4Z,7Z,10Z,13Z,16Z)) => CDP-DG(22:5(7Z,10Z,13Z,16Z,19Z)/22:5(4Z,7Z,10Z,13Z,16Z)) + Pyrophosphate; enzyme: Phosphatidate cytidylyltransferase 2 (Cds2); EC 2.7.7.41
6. CDP-DG(22:5(7Z,10Z,13Z,16Z,19Z)/22:5(4Z,7Z,10Z,13Z,16Z)) + Glycerol 3-phosphate => Cytidine monophosphate + PGP(22:5(7Z,10Z,13Z,16Z,19Z)/22:5(4Z,7Z,10Z,13Z,16Z)); enzyme: CDP-diacylglycerol--glycerol-3-phosphate 3-phosphatidyltransferase, mitochondrial (Pgs1); EC 2.7.8.5
7. Water + PGP(22:5(7Z,10Z,13Z,16Z,19Z)/22:5(4Z,7Z,10Z,13Z,16Z)) => PG(22:5(7Z,10Z,13Z,16Z,19Z)/22:5(4Z,7Z,10Z,13Z,16Z)) + Phosphate; enzyme: Phosphatidylglycerophosphatase and protein-tyrosine phosphatase 1 (Ptpmt1)
8. PG(22:5(7Z,10Z,13Z,16Z,19Z)/22:5(4Z,7Z,10Z,13Z,16Z)) + CDP-DG(22:6(4Z,7Z,10Z,13Z,16Z,19Z)/18:0) => Cytidine monophosphate + CL(22:5(7Z,10Z,13Z,16Z,19Z)/22:5(4Z,7Z,10Z,13Z,16Z)/22:6(4Z,7Z,10Z,13Z,16Z,19Z)/18:0); enzyme: Cardiolipin synthase (CMP-forming) (Crls1)

## Linked pathways
Glycolysis via Dihydroxyacetone phosphate